Reactions with no subsystem in an organism or community that the file does not name (part 15 of 107)
Subsystem of modelKMX_EST (edkerk/pcSecYeastSpecies), a genome-scale metabolic model of an organism or community that the file does not name. It holds 17129 reactions and 738 genes.

reaction | equation | compartment | EC | gene rule | PMID
4-Guanidinobutanamide amidohydrolase | H2O + 4-guanidinobutanamide -> ammonium + 4-guanidinobutanoic acid | cytoplasm | - | KLMA_20827 | -
4-Guanidinobutanamide amidohydrolase | H2O + 4-guanidinobutanamide -> ammonium + 4-guanidinobutanoic acid | cytoplasm | - | KLMA_20834 | -
4-Guanidinobutanamide amidohydrolase | H2O + 4-guanidinobutanamide -> ammonium + 4-guanidinobutanoic acid | cytoplasm | - | KLMA_80318 | -
1H-Imidazole-4-ethanamine:oxygen oxidoreductase (deaminating) (copper-containing) | H+ + H2O + oxygen + histamine -> hydrogen peroxide + ammonium + imidazole-4-acetaldehyde | cytoplasm | - | KLMA_60327 | -
2-phenylacetamide amidohydrolase | H2O + 2-phenylacetamide -> ammonium + phenylacetic acid | cytoplasm | - | KLMA_50328 | -
2-phenylacetamide amidohydrolase | H2O + 2-phenylacetamide -> ammonium + phenylacetic acid | cytoplasm | - | KLMA_20827 | -
2-phenylacetamide amidohydrolase | H2O + 2-phenylacetamide -> ammonium + phenylacetic acid | cytoplasm | - | KLMA_20834 | -
2-phenylacetamide amidohydrolase | H2O + 2-phenylacetamide -> ammonium + phenylacetic acid | cytoplasm | - | KLMA_80318 | -
Indole-3-acetamide amidohydrolase | H2O + (indol-3-yl)acetamide -> ammonium + indole-3-acetate | cytoplasm | - | KLMA_50328 | -
Indole-3-acetamide amidohydrolase | H2O + (indol-3-yl)acetamide -> ammonium + indole-3-acetate | cytoplasm | - | KLMA_20827 | -
Indole-3-acetamide amidohydrolase | H2O + (indol-3-yl)acetamide -> ammonium + indole-3-acetate | cytoplasm | - | KLMA_20834 | -
Indole-3-acetamide amidohydrolase | H2O + (indol-3-yl)acetamide -> ammonium + indole-3-acetate | cytoplasm | - | KLMA_80318 | -
substrate,reduced-flaboprotein:oxygen oxidoreductase (RH-hydroxylating or -epoxidizing) | oxygen + melatonin + reduced flavoprotein -> H2O + 6-hydroxymelatonin + oxidized flavoprotein | cytoplasm | - | KLMA_10298 | -
gamma-Amino-gamma-cyanobutanoate aminohydrolase | H+ + 2 H2O + gamma-amino-gamma-cyanobutanoate -> ammonium + DL-glutamate | cytoplasm | - | KLMA_60032 | -
gamma-Amino-gamma-cyanobutanoate aminohydrolase | H+ + 2 H2O + gamma-amino-gamma-cyanobutanoate -> ammonium + DL-glutamate | cytoplasm | - | KLMA_30641 | -
D-Ornithine:oxygen oxidoreductase (deaminating) | H2O + oxygen + D-ornithine -> hydrogen peroxide + ammonium + 5-amino-2-oxopentanoic acid | cytoplasm | - | KLMA_10437 | -
D-Ornithine:oxygen oxidoreductase (deaminating) | H2O + oxygen + D-ornithine -> hydrogen peroxide + ammonium + 5-amino-2-oxopentanoic acid | cytoplasm | - | KLMA_20774 | -
D-Ornithine:oxygen oxidoreductase (deaminating) | H2O + oxygen + D-ornithine -> hydrogen peroxide + ammonium + 5-amino-2-oxopentanoic acid | cytoplasm | - | KLMA_30640 | -
D-Arginine:oxygen oxidoreductase (deaminating) | H+ + H2O + oxygen + D-arginine -> hydrogen peroxide + ammonium + 5-guanidino-2-oxopentanoate | cytoplasm | - | KLMA_10437 | -
D-Arginine:oxygen oxidoreductase (deaminating) | H+ + H2O + oxygen + D-arginine -> hydrogen peroxide + ammonium + 5-guanidino-2-oxopentanoate | cytoplasm | - | KLMA_20774 | -
D-Arginine:oxygen oxidoreductase (deaminating) | H+ + H2O + oxygen + D-arginine -> hydrogen peroxide + ammonium + 5-guanidino-2-oxopentanoate | cytoplasm | - | KLMA_30640 | -
5-oxo-L-proline amidohydrolase (ATP-hydrolysing) | ATP + 2 H2O + 5-oxoproline -> 2 H+ + ADP + phosphate + L-glutamate | cytoplasm | - | KLMA_10012 | -
5-oxo-L-proline amidohydrolase (ATP-hydrolysing) | ATP + 2 H2O + 5-oxoproline -> 2 H+ + ADP + phosphate + L-glutamate | cytoplasm | - | KLMA_40007 | -
5-oxo-L-proline amidohydrolase (ATP-hydrolysing) | ATP + 2 H2O + 5-oxoproline -> 2 H+ + ADP + phosphate + L-glutamate | cytoplasm | - | KLMA_40018 | -
CTP:dolichol O-phosphotransferase | CTP[endoplasmic reticulum] + dolichol[endoplasmic reticulum] -> H+[endoplasmic reticulum] + dolichyl phosphate[endoplasmic reticulum] + CDP[endoplasmic reticulum] | several | - | KLMA_60419 | -
UDPglucose:dolichyl-phosphate beta-D-glucosyltransferase | dolichyl phosphate[endoplasmic reticulum] + UDP-D-glucose[endoplasmic reticulum] -> dolichyl beta-D-glucosyl phosphate[endoplasmic reticulum] + UDP[endoplasmic reticulum] | several | - | KLMA_70223 | -
G00141[r]+phosphatidylethanolamine[r]=>diglyceride[r]+G00151[r] | G00141[endoplasmic reticulum] + phosphatidylethanolamine[endoplasmic reticulum] -> diglyceride[endoplasmic reticulum] + G00151[endoplasmic reticulum] | several | - | KLMA_50071 | -
6-O-[alpha-D-mannosyl-(1->4)-alpha-D-glucosaminyl]-O-acyl-1-phosphatidyl-1D-myo-inositol[r]+phosphatidylethanolamine[r]=>6-O-{2-O-[(2-aminoethyl)phosphoryl]-alpha-D-mannosyl-(1->4)-alpha-D-glucosaminyl}-O-acyl-1-phosphatidyl-1D-myo-inositol[r]+diglyceride[r] | phosphatidylethanolamine[endoplasmic reticulum] + 6-O-[alpha-D-mannosyl-(1->4)-alpha-D-glucosaminyl]-O-acyl-1-phosphatidyl-1D-myo-inositol[endoplasmic reticulum] -> 6-O-{2-O-[(2-aminoethyl)phosphoryl]-alpha-D-mannosyl-(1->4)-alpha-D-glucosaminyl}-O-acyl-1-phosphatidyl-1D-myo-inositol[endoplasmic reticulum] + diglyceride[endoplasmic reticulum] | several | - | KLMA_50250 | -
6-O-{2-O-[(2-aminoethyl)phosphoryl]-alpha-D-mannosyl-(1->4)-alpha-D-glucosaminyl}-O-acyl-1-phosphatidyl-1D-myo-inositol[r]+G10617[r]=>6-O-{alpha-D-mannosyl-(1->6)-2-O-[(2-aminoethyl)phosphoryl]-alpha-D-mannosyl-(1->4)-alpha-D-glucosaminyl}-O-acyl-1-phosphatidyl-1D-myo-inositol[r]+G10622[r] | G10617[endoplasmic reticulum] + 6-O-{2-O-[(2-aminoethyl)phosphoryl]-alpha-D-mannosyl-(1->4)-alpha-D-glucosaminyl}-O-acyl-1-phosphatidyl-1D-myo-inositol[endoplasmic reticulum] -> G10622[endoplasmic reticulum] + 6-O-{alpha-D-mannosyl-(1->6)-2-O-[(2-aminoethyl)phosphoryl]-alpha-D-mannosyl-(1->4)-alpha-D-glucosaminyl}-O-acyl-1-phosphatidyl-1D-myo-inositol[endoplasmic reticulum] | several | - | KLMA_60113 | -
6-O-{alpha-D-mannosyl-(1->6)-2-O-[(2-aminoethyl)phosphoryl]-alpha-D-mannosyl-(1->4)-alpha-D-glucosaminyl}-O-acyl-1-phosphatidyl-1D-myo-inositol[r]+G10617[r]=>6-O-{alpha-D-mannosyl-(1->2)-alpha-D-mannosyl-(1->6)-2-O-[(2-aminoethyl)phosphoryl]-alpha-D-mannosyl-(1->4)-alpha-D-glucosaminyl}-O-acyl-1-phosphatidyl-1D-myo-inositol[r]+G10622[r] | G10617[endoplasmic reticulum] + 6-O-{alpha-D-mannosyl-(1->6)-2-O-[(2-aminoethyl)phosphoryl]-alpha-D-mannosyl-(1->4)-alpha-D-glucosaminyl}-O-acyl-1-phosphatidyl-1D-myo-inositol[endoplasmic reticulum] -> G10622[endoplasmic reticulum] + 6-O-{alpha-D-mannosyl-(1->2)-alpha-D-mannosyl-(1->6)-2-O-[(2-aminoethyl)phosphoryl]-alpha-D-mannosyl-(1->4)-alpha-D-glucosaminyl}-O-acyl-1-phosphatidyl-1D-myo-inositol[endoplasmic reticulum] | several | - | KLMA_60009 | -
6-O-{alpha-D-mannosyl-(1->2)-alpha-D-mannosyl-(1->6)-2-O-[(2-aminoethyl)phosphoryl]-alpha-D-mannosyl-(1->4)-alpha-D-glucosaminyl}-O-acyl-1-phosphatidyl-1D-myo-inositol[r]+G10617[r]=>G00140[r]+G10622[r] | G10617[endoplasmic reticulum] + 6-O-{alpha-D-mannosyl-(1->2)-alpha-D-mannosyl-(1->6)-2-O-[(2-aminoethyl)phosphoryl]-alpha-D-mannosyl-(1->4)-alpha-D-glucosaminyl}-O-acyl-1-phosphatidyl-1D-myo-inositol[endoplasmic reticulum] -> G10622[endoplasmic reticulum] + G00140[endoplasmic reticulum] | several | - | KLMA_10289 | -
G00006[r]+G10617[r]<=>G10595[r]+G10622[r] | G10595[endoplasmic reticulum] + G10622[endoplasmic reticulum] -> G00006[endoplasmic reticulum] + G10617[endoplasmic reticulum] | several | - | KLMA_80379 | -
G00006[r]+G10617[r]<=>G10595[r]+G10622[r] | G00006[endoplasmic reticulum] + G10617[endoplasmic reticulum] -> G10595[endoplasmic reticulum] + G10622[endoplasmic reticulum] | several | - | KLMA_80379 | -
G10595[r]+G10617[r]<=>G10596[r]+G10622[r] | G10595[endoplasmic reticulum] + G10617[endoplasmic reticulum] -> G10622[endoplasmic reticulum] + G10596[endoplasmic reticulum] | several | - | KLMA_50609 | -
G10595[r]+G10617[r]<=>G10596[r]+G10622[r] | G10622[endoplasmic reticulum] + G10596[endoplasmic reticulum] -> G10595[endoplasmic reticulum] + G10617[endoplasmic reticulum] | several | - | KLMA_50609 | -
G10596[r]+G10617[r]<=>G10597[r]+G10622[r] | G10617[endoplasmic reticulum] + G10596[endoplasmic reticulum] -> G10622[endoplasmic reticulum] + G10597[endoplasmic reticulum] | several | - | KLMA_70199 | -
G10596[r]+G10617[r]<=>G10597[r]+G10622[r] | G10622[endoplasmic reticulum] + G10597[endoplasmic reticulum] -> G10617[endoplasmic reticulum] + G10596[endoplasmic reticulum] | several | - | KLMA_70199 | -
G10597[r]+G10617[r]<=>G00007[r]+G10622[r] | G10617[endoplasmic reticulum] + G10597[endoplasmic reticulum] -> G10622[endoplasmic reticulum] + G00007[endoplasmic reticulum] | several | - | KLMA_50609 | -
G10597[r]+G10617[r]<=>G00007[r]+G10622[r] | G10622[endoplasmic reticulum] + G00007[endoplasmic reticulum] -> G10617[endoplasmic reticulum] + G10597[endoplasmic reticulum] | several | - | KLMA_50609 | -
G10598[r]+G10618[r]<=>G10599[r]+G10622[r] | G10622[endoplasmic reticulum] + G10599[endoplasmic reticulum] -> G10598[endoplasmic reticulum] + G10618[endoplasmic reticulum] | several | - | KLMA_30269 | -
G10598[r]+G10618[r]<=>G10599[r]+G10622[r] | G10598[endoplasmic reticulum] + G10618[endoplasmic reticulum] -> G10622[endoplasmic reticulum] + G10599[endoplasmic reticulum] | several | - | KLMA_30269 | -
G10599[r]+G10618[r]<=>G00008[r]+G10622[r] | G10599[endoplasmic reticulum] + G10618[endoplasmic reticulum] -> G00008[endoplasmic reticulum] + G10622[endoplasmic reticulum] | several | - | KLMA_60055 | -
G00008[r]+protein asparagine[r]<=>dolichyl diphosphate[r]+G00009[r] | G00008[endoplasmic reticulum] + protein asparagine[endoplasmic reticulum] -> dolichyl diphosphate[endoplasmic reticulum] + G00009[endoplasmic reticulum] | several | - | KLMA_30378 | -
G00008[r]+protein asparagine[r]<=>dolichyl diphosphate[r]+G00009[r] | dolichyl diphosphate[endoplasmic reticulum] + G00009[endoplasmic reticulum] -> G00008[endoplasmic reticulum] + protein asparagine[endoplasmic reticulum] | several | - | KLMA_30378 | -
G10599[r]+G10618[r]<=>G00008[r]+G10622[r] | G00008[endoplasmic reticulum] + G10622[endoplasmic reticulum] -> G10599[endoplasmic reticulum] + G10618[endoplasmic reticulum] | several | - | KLMA_60055 | -
ATP:thiamine diphosphotransferase | H+ + ATP + thiamine -> TDP + AMP | cytoplasm | - | KLMA_40487 | -
ATP:thiamine diphosphotransferase | H+ + ATP + thiamine -> TDP + AMP | cytoplasm | - | KLMA_20566 | -
ATP:4-amino-5-hydroxymethyl-2-methylpyrimidine 5-phosphotransferase | ATP + 4-amino-5-hydroxymethyl-2-methylpyrimidine -> H+ + ADP + 4-amino-2-methyl-5-phosphomethylpyrimidine | cytoplasm | - | KLMA_30047 | -
ATP:4-amino-2-methyl-5-phosphomethylpyrimidine phosphotransferase | ATP + 4-amino-2-methyl-5-phosphomethylpyrimidine -> ADP + 4-amino-2-methyl-5-diphosphomethylpyrimidine | cytoplasm | - | KLMA_30047 | -
2-methyl-4-amino-5-hydroxymethylpyrimidine-diphosphate:4-methyl-5-(2-phosphoethyl)-thiazole 2-methyl-4-aminopyridine-5-methenyltransferase | 3 H+ + 4-amino-2-methyl-5-diphosphomethylpyrimidine + 4-methyl-5-(2-phosphonooxyethyl)thiazole -> diphosphate + TMP | cytoplasm | - | KLMA_40552 | -
ATP:4-methyl-5-(2-hydroxyethyl)-thiazole 2-phosphotransferase | ATP + 5-(2-hydroxyethyl)-4-methylthiazole -> H+ + ADP + 4-methyl-5-(2-phosphonooxyethyl)thiazole | cytoplasm | - | KLMA_40552 | -
FAD nucleotidohydrolase | H2O + FAD -> 2 H+ + AMP + FMN | cytoplasm | - | KLMA_10559 | -
GTP 7,8-8,9-dihydrolase (diphosphate-forming) | 3 H2O + GTP -> 3 H+ + diphosphate + formate + 2,5-diamino-4-hydroxy-6-(5-phosphoribosylamino)pyrimidine | cytoplasm | - | KLMA_70349 | -
Pyridoxine:oxygen oxidoreductase (deaminating) | oxygen + pyridoxine -> hydrogen peroxide + pyridoxal | cytoplasm | - | KLMA_70278 | -
Pyridoxine:oxygen oxidoreductase (deaminating) | oxygen + pyridoxine -> hydrogen peroxide + pyridoxal | cytoplasm | - | KLMA_50241 | -
ATP:pyridoxine 5'-phosphotransferase | ATP + pyridoxine -> H+ + ADP + pyridoxine 5-phosphate | cytoplasm | - | KLMA_10714 | -
Pyridoxine 5-phosphate:oxygen oxidoreductase | oxygen + pyridoxine 5-phosphate -> hydrogen peroxide + pyridoxal 5-phosphate | cytoplasm | - | KLMA_50241 | -
ATP:pyridoxine 5'-phosphotransferase | ATP + pyridoxine -> H+ + ADP + pyridoxine 5-phosphate | cytoplasm | - | KLMA_30504 | -
ATP:pyridoxal 5'-phosphotransferase | ATP + pyridoxamine -> H+ + ADP + pyridoxamine 5-phosphate | cytoplasm | - | KLMA_10714 | -
ATP:pyridoxal 5'-phosphotransferase | ATP + pyridoxamine -> H+ + ADP + pyridoxamine 5-phosphate | cytoplasm | - | KLMA_30504 | -
NAD+ glycohydrolase | H2O + NAD -> H+ + ADP-ribose + nicotinamide | cytoplasm | - | - | -
ADP-ribose ribophosphohydrolase | H2O + ADP-ribose -> 2 H+ + AMP + D-ribose 5-phosphate | cytoplasm | - | KLMA_80296 | -
ADP-ribose diphosphatase | H2O + ADP-ribose -> 2 H+ + AMP + ribose-5-phosphate | cytoplasm | - | - | -
NAD+ phosphohydrolase | H2O + NAD -> 2 H+ + AMP + NMN | cytoplasm | - | KLMA_10559 | -
NAD+ phosphohydrolase | H2O + NAD -> 2 H+ + AMP + NMN | cytoplasm | - | KLMA_10640 | -
ATP:NAD+ 2'-phosphotransferase | ATP + NAD -> H+ + ADP + NADP(+) | cytoplasm | - | KLMA_30282 | -
biotin:CoA ligase (AMP-forming); | H+ + ATP + biotin -> diphosphate + biotinyl-5-AMP | cytoplasm | - | KLMA_60514 | -
GTP 8,9-hydrolase | H2O + GTP -> H+ + formamidopyrimidine nucleoside triphosphate | cytoplasm | - | KLMA_10488 | -
formamidopyrimidine nucleoside triphosphate amidohydrolase | H2O + formamidopyrimidine nucleoside triphosphate -> H+ + formate + 2,5-diaminopyrimidine nucleoside triphosphate | cytoplasm | - | KLMA_10488 | -
2,5-Diaminopyrimidine nucleoside triphosphate mutase | 2,5-diaminopyrimidine nucleoside triphosphate -> 2,5-diamino-6-(5-triphosphoryl-3,4-trihydroxy-2-oxopentyl)-amino-4-oxopyrimidine | cytoplasm | - | KLMA_10488 | -
2-Amino-4-hydroxy-6-(erythro-1,2,3-trihydroxypropyl) dihydropteridine triphosphate hydrolase | 2,5-diamino-6-(5-triphosphoryl-3,4-trihydroxy-2-oxopentyl)-amino-4-oxopyrimidine -> H2O + 7,8-dihydroneopterin 3-triphosphate | cytoplasm | - | KLMA_10488 | -
2-Amino-4-hydroxy-6-(erythro-1,2,3-trihydroxypropyl) dihydropteridine triphosphate phosphohydrolase (alkaline optimum) | 3 H2O + 7,8-dihydroneopterin 3-triphosphate -> 2 H+ + 3 phosphate + 7,8-dihydroneopterin | cytoplasm | - | KLMA_70377 | -
2-amino-4-hydroxy-6-(D-erythro-1,2,3-trihydroxypropyl)-7,8-dihydropteridine glycolaldehyde-lyase | 7,8-dihydroneopterin -> 2-amino-6-(hydroxymethyl)-7,8-dihydropteridin-4-ol + glycolaldehyde | cytoplasm | - | KLMA_10126 | -
ATP:2-amino-4-hydroxy-6-hydroxymethyl-7,8-dihydropteridine 6'-pyrophosphotransferase | ATP + 2-amino-6-(hydroxymethyl)-7,8-dihydropteridin-4-ol -> H+ + AMP + (2-amino-4-hydroxy-7,8-dihydropteridin-6-yl)methyl trihydrogen diphosphate | cytoplasm | - | KLMA_10126 | -
S-Aminomethyldihydrolipoylprotein:(6S)-tetrahydrofolate aminomethyltransferase (ammonia-forming) | H+ + 5-formyltetrahydrofolic acid -> H2O + 5,10-methenyl-THF | cytoplasm | - | KLMA_50231 | -
5-Formyltetrahydrofolate cyclo-ligase (ADP-forming) | ATP + 5-formyltetrahydrofolic acid -> ADP + phosphate + 5,10-methenyl-THF | cytoplasm | - | KLMA_10513 | -
Cytochrome c apocytochrome-c-lyase | apocytochrome c + ferroheme b -> cytochrome c | cytoplasm | - | KLMA_80238 | -
Cytochrome c apocytochrome-c-lyase | apocytochrome c + ferroheme b -> cytochrome c | cytoplasm | - | KLMA_60164 | -
Coproporphyrinogen:oxygen oxidoreductase(decarboxylating) | 2 H+ + oxygen + coproporphyrinogen III -> 2 CO2 + 2 H2O + protoporphyrinogen | cytoplasm | - | KLMA_40115 | -
2-hexaprenyl-6-methoxyphenol[m]+oxygen[m]=> 2-hexaprenyl-6-methoxy-1,4-benzoquinone[m]+H2O[m] | oxygen + 2-hexaprenyl-6-methoxyphenol -> H2O + 2-hexaprenyl-6-methoxy-1,4-benzoquinone | mitochondrion | - | KLMA_10125 | -
2-hexaprenyl-6-methoxy-3-methyl-1,4-benzoquinone[m]+H+[m]+NADPH[m]+oxygen[m]=> 2-hexaprenyl-5-hydroxy-6-methoxy-3-methyl-1,4-benzoquinone[m]+H2O[m]+NADP(+)[m] | H+ + NADPH + oxygen + 2-hexaprenyl-6-methoxy-3-methyl-1,4-benzoquinone -> H2O + NADP(+) + 2-hexaprenyl-5-hydroxy-6-methoxy-3-methyl-1,4-benzoquinone | mitochondrion | - | KLMA_20608 | -
4-hydroxybenzoate[m]+hexaprenyl diphosphate[m]=>3-hexaprenyl-4-hydroxybenzoic acid[m]+diphosphate[m] | 4-hydroxybenzoate + hexaprenyl diphosphate -> 2 H+ + diphosphate + 3-hexaprenyl-4-hydroxybenzoic acid | mitochondrion | - | KLMA_20244 | -
solanesyl-diphosphate:4-hydroxybenzoate nonaprenyltransferase | 4-hydroxybenzoate + nonaprenyl diphosphate -> 2 H+ + diphosphate + nonaprenyl 4-hydroxybenzoate | mitochondrion | - | KLMA_20244 | -
4-hydroxybenzoate[m]+all-trans-polyprenyl diphosphate[m] => 4-hydroxy-3-polyprenylbenzoate[m]+diphosphate[m] | 4-hydroxybenzoate + all-trans-polyprenyl diphosphate -> 2 H+ + diphosphate + 4-hydroxy-3-polyprenylbenzoate | mitochondrion | - | KLMA_20244 | -
4-Nitrophenyl phosphate phosphohydrolase | H2O + 4-nitrophenyl phosphate -> phosphate + 4-nitrophenol | cytoplasm | - | KLMA_50608 | -
4-Nitrophenyl phosphate phosphohydrolase | H2O + 4-nitrophenyl phosphate -> phosphate + 4-nitrophenol | cytoplasm | - | KLMA_70377 | -
4-Nitrophenyl phosphate phosphohydrolase | H2O + 4-nitrophenyl phosphate -> phosphate + 4-nitrophenol | mitochondrion | - | KLMA_50608 | -
4-Nitrophenyl phosphate phosphohydrolase | H2O + 4-nitrophenyl phosphate -> phosphate + 4-nitrophenol | mitochondrion | - | KLMA_70377 | -
tamoxifen,NADPH:oxygen oxidoreductase (N-oxide-forming) | H+ + NADPH + oxygen + tamoxifen -> H2O + NADP(+) + tamoxifen N-oxide | cytoplasm | - | KLMA_10464 | -
tamoxifen,NADPH:oxygen oxidoreductase (N-oxide-forming) | H+ + NADPH + oxygen + tamoxifen -> H2O + NADP(+) + tamoxifen N-oxide | cytoplasm | - | KLMA_20781 | -
tamoxifen,NADPH:oxygen oxidoreductase (N-oxide-forming) | H+ + NADPH + oxygen + tamoxifen -> H2O + NADP(+) + tamoxifen N-oxide | cytoplasm | - | KLMA_30019 | -
tamoxifen,NADPH:oxygen oxidoreductase (N-oxide-forming) | H+ + NADPH + oxygen + tamoxifen -> H2O + NADP(+) + tamoxifen N-oxide | cytoplasm | - | KLMA_40153 | -
5,6-dihydro-5-fluorouracil amidohydrolase | H2O + 5,6-dihydro-5-fluorouracil -> alpha-fluoro-beta-ureidopropionic acid | cytoplasm | - | KLMA_60002 | -
L-Cysteine:tRNA(Cys) ligase (AMP-forming) | ATP + L-cysteine + tRNA(Cys), mitochondrial -> diphosphate + AMP + Cys-tRNA(Cys) | mitochondrion | - | KLMA_10137 | -
L-Histidine:tRNA(His) ligase (AMP-forming) | ATP + L-histidine + tRNA(His), mitochondrial -> diphosphate + AMP + His-tRNA(His) | mitochondrion | - | KLMA_70127 | -
Fructose conversions (beta-D-Fructose=>D-Fructose) | beta-D-fructose -> D-fructose | cytoplasm | - | - | -
2-acylglycerol acylhydrolase | H2O + 2-acylglycerol -> fatty acid + glycerol | cytoplasm | - | KLMA_50217 | -
2-Aminoacrylate aminohydrolase | H2O + dehydroalanine -> pyruvate + ammonium | mitochondrion | - | KLMA_10018 | -
2-Aminoacrylate aminohydrolase | H2O + dehydroalanine -> pyruvate + ammonium | mitochondrion | - | KLMA_20637 | -
3alpha,7alpha-Dihydroxy-5beta-cholestanate:CoA ligase (AMP-forming) | ATP + CoA + 3alpha,7alpha-dihydroxy-5beta-cholestanate -> AMP + diphosphate + 3alpha,7alpha-dihydroxy-5beta-cholestanoyl-CoA | cytoplasm | - | KLMA_50235 | -
acid phosphatase (secreted) | H2O + FMN -> phosphate + riboflavin | extracellular | - | KLMA_10834 | -
acid phosphatase (secreted) | H2O + FMN -> phosphate + riboflavin | extracellular | - | KLMA_20829 | -
aldehyde dehydrogenase (isoamyl alcohol, NAD) | H+ + NADH + 3-methylbutanal -> NAD + isoamylol | mitochondrion | - | KLMA_40102 | -
aldehyde dehydrogenase (isoamyl alcohol, NAD) | H+ + NADH + 3-methylbutanal -> NAD + isoamylol | mitochondrion | - | KLMA_40220 | -
aldehyde dehydrogenase (isoamyl alcohol, NAD) | H+ + NADH + 3-methylbutanal -> NAD + isoamylol | mitochondrion | - | KLMA_80306 | -
aldehyde dehydrogenase (isoamyl alcohol, NAD) | H+ + NADH + 3-methylbutanal -> NAD + isoamylol | mitochondrion | - | KLMA_20158 | -
aldehyde dehydrogenase (isoamyl alcohol, NAD) | H+ + NADH + 3-methylbutanal -> NAD + isoamylol | mitochondrion | - | KLMA_20005 | -
aldehyde dehydrogenase (isoamyl alcohol, NAD) | H+ + NADH + 3-methylbutanal -> NAD + isoamylol | mitochondrion | - | KLMA_50315 | -
aldehyde dehydrogenase (isoamyl alcohol, NAD) | H+ + NADH + 3-methylbutanal -> NAD + isoamylol | mitochondrion | - | KLMA_40624 | -
aldehyde dehydrogenase (isobutyl alcohol, NAD) | H+ + NADH + isobutyraldehyde -> NAD + isobutanol | cytoplasm | - | KLMA_40102 | -
aldehyde dehydrogenase (isobutyl alcohol, NAD) | H+ + NADH + isobutyraldehyde -> NAD + isobutanol | cytoplasm | - | KLMA_40220 | -
aldehyde dehydrogenase (isobutyl alcohol, NAD) | H+ + NADH + isobutyraldehyde -> NAD + isobutanol | cytoplasm | - | KLMA_80306 | -
aldehyde dehydrogenase (isobutyl alcohol, NAD) | H+ + NADH + isobutyraldehyde -> NAD + isobutanol | cytoplasm | - | KLMA_20158 | -
aldehyde dehydrogenase (isobutyl alcohol, NAD) | H+ + NADH + isobutyraldehyde -> NAD + isobutanol | cytoplasm | - | KLMA_20005 | -
aldehyde dehydrogenase (isobutyl alcohol, NAD) | H+ + NADH + isobutyraldehyde -> NAD + isobutanol | cytoplasm | - | KLMA_50315 | -
aldehyde dehydrogenase (isobutyl alcohol, NAD) | H+ + NADH + isobutyraldehyde -> NAD + isobutanol | cytoplasm | - | KLMA_40624 | -
aldehyde dehydrogenase (isobutyl alcohol, NAD) | H+ + NADH + isobutyraldehyde -> NAD + isobutanol | mitochondrion | - | KLMA_40102 | -
aldehyde dehydrogenase (isobutyl alcohol, NAD) | H+ + NADH + isobutyraldehyde -> NAD + isobutanol | mitochondrion | - | KLMA_40220 | -
aldehyde dehydrogenase (isobutyl alcohol, NAD) | H+ + NADH + isobutyraldehyde -> NAD + isobutanol | mitochondrion | - | KLMA_80306 | -
aldehyde dehydrogenase (isobutyl alcohol, NAD) | H+ + NADH + isobutyraldehyde -> NAD + isobutanol | mitochondrion | - | KLMA_20158 | -
aldehyde dehydrogenase (isobutyl alcohol, NAD) | H+ + NADH + isobutyraldehyde -> NAD + isobutanol | mitochondrion | - | KLMA_20005 | -
aldehyde dehydrogenase (isobutyl alcohol, NAD) | H+ + NADH + isobutyraldehyde -> NAD + isobutanol | mitochondrion | - | KLMA_50315 | -
aldehyde dehydrogenase (isobutyl alcohol, NAD) | H+ + NADH + isobutyraldehyde -> NAD + isobutanol | mitochondrion | - | KLMA_40624 | -
aldehyde dehydrogenase (isobutyl alcohol, NADP) | H+ + NADPH + isobutyraldehyde -> NADP(+) + isobutanol | cytoplasm | - | KLMA_80339 | -
ATP diphosphohydrolase (phosphate-forming) | ATP + 2 H2O -> 2 H+ + AMP + 2 phosphate | cytoplasm | - | KLMA_50381 | -
ATP:1D-myo-inositol-5-diphosphate-pentakisphosphate phosphotransferase | ATP + 5-diphospho-1D-myo-inositol pentakisphosphate -> ADP + 1D-myo-Inositol bisdiphosphate tetrakisphosphate | cytoplasm | - | KLMA_40523 | -
ATP:NADH 2'-phosphotransferase | NADH + ATP -> H+ + NADPH + ADP | mitochondrion | - | KLMA_60357 | -
bicarbonate[c]+H+[c]<=>carbon dioxide[c]+H2O[c] | CO2 + H2O -> H+ + bicarbonate | cytoplasm | - | KLMA_80142 | -
carbonyl reductase | H+ + NADPH + 4-(N-nitrosomethylamino)-1-(3-pyridyl)-1-butanone -> NADP(+) + 4-(methylnitrosamino)-1-(3-pyridyl)-1-butanol | cytoplasm | - | KLMA_10783 | -
carbonyl reductase | H+ + NADPH + 4-(N-nitrosomethylamino)-1-(3-pyridyl)-1-butanone -> NADP(+) + 4-(methylnitrosamino)-1-(3-pyridyl)-1-butanol | mitochondrion | - | KLMA_10783 | -
D-Galactosyl-N-acetyl-D-galactosaminyl-(N-acetylneuraminyl)-D- galactosyl-D-glucosylceramide galactohydrolase | H2O + D-galactosyl-N-acetyl-D-galactosaminyl-(N-acetylneuraminyl)-D-galactosyl-D-glucosylceramide -> D-galactose + N-acetyl-D-galactosaminyl-(N-acetylneuraminyl)-D-galactosyl-D-glucosylceramide | cytoplasm | - | KLMA_30009 | -
diphosphate phosphohydrolase; | diphosphate + H2O -> H+ + 2 phosphate | cytoplasm | - | KLMA_60131 | -
diphosphate phosphohydrolase; | diphosphate + H2O -> H+ + 2 phosphate | cytoplasm | - | KLMA_20062 | -
endopolygalacturonase | H2O + pectin -> D-galacturonate | extracellular | - | KLMA_10516 | -
H2O[c]+steryl ester[c] => fatty acid[c]+sterol[c] | H2O + steryl ester -> fatty acid + sterol | cytoplasm | - | KLMA_30221 | -
L-sorbitol dehydrogenase (L-sorbose-producing) | NAD + L-glucitol -> H+ + NADH + L-sorbose | cytoplasm | - | KLMA_70044 | -
Lactose galactohydrolase | H2O + lactose -> D-galactose + D-glucose | cytoplasm | - | KLMA_30009 | -
NADH:quinone oxidoreductase | NADH + quinone -> H+ + NAD + hydroquinone | mitochondrion | - | KLMA_10429 | -
NADH:quinone oxidoreductase | NADH + quinone -> H+ + NAD + hydroquinone | mitochondrion | - | KLMA_10695 | -
NADH:quinone oxidoreductase | NADH + quinone -> H+ + NAD + hydroquinone | mitochondrion | - | KLMA_10279 | -
NADH:ubiquinone oxidoreductase | H+ + NADH + ubiquinone-6 -> NAD + ubiquinol-6 | mitochondrion | - | KLMA_10695 | -
NADH:ubiquinone oxidoreductase | H+ + NADH + ubiquinone-6 -> NAD + ubiquinol-6 | mitochondrion | - | KLMA_10279 | -
NADPH:quinone oxidoreductase | NADPH + quinone -> H+ + NADP(+) + hydroquinone | mitochondrion | - | KLMA_10429 | -
NADPH:quinone oxidoreductase | NADPH + quinone -> H+ + NADP(+) + hydroquinone | mitochondrion | - | KLMA_10695 | -
NADPH:quinone oxidoreductase | NADPH + quinone -> H+ + NADP(+) + hydroquinone | mitochondrion | - | KLMA_10279 | -
nitric oxide, NAD(P)H2:oxygen oxidoreductase | H+ + NADH + 2 oxygen + 2 nitric oxide -> NAD + 2 nitrate | cytoplasm | - | KLMA_30024 | -
nitric oxide, NADPH2:oxygen oxidoreductase | H+ + NADPH + 2 oxygen + 2 nitric oxide -> NADP(+) + 2 nitrate | cytoplasm | - | KLMA_30024 | -
peroxisomal acyl-CoA thioesterase (4:0) | H2O + butanoyl-CoA -> H+ + CoA + butyrate | cytoplasm | - | KLMA_60086 | -
sn-glycerol 3-phosphate:quinone oxidoreductase | glycerol 3-phosphate + quinone -> 2 H+ + hydroquinone + dihydroxyacetone phosphate | mitochondrion | - | KLMA_30722 | -
sn-glycerol 3-phosphate:ubiquinone oxidoreductase | ubiquinone-6 + glycerol 3-phosphate -> ubiquinol-6 + dihydroxyacetone phosphate | mitochondrion | - | KLMA_30722 | -
thiamin diphosphatase | 2 H2O + TDP -> 3 H+ + 2 phosphate + thiamine | extracellular | - | KLMA_20829 | -
thiamin phosphatase | H2O + TMP -> 2 H+ + phosphate + thiamine | extracellular | - | KLMA_20829 | -
ATP maintenance | ATP + H2O -> H+ + ADP + phosphate | cytoplasm | - | - | -
2,3''-cyclic-nucleotide 3''-phosphodiesterase | H2O + Arr GT p -> H+ + Arr1p | cytoplasm | - | - | -
2,3''-cyclic-nucleotide 3''-phosphodiesterase | H2O + Arr1p -> diphosphate + ADP-ribose | cytoplasm | - | - | -
Ubiquitin of protein | ATP + H2O + Ubiquitin -> H+ + AMP + diphosphate + Ubiquitin for Transfer | cytoplasm | - | - | -
PDI reoxidation GSSG | 2 glutathione + PDI-ox -> glutathione disulfide + PDI | endoplasmic reticulum | - | - | -
DAG lipase (1-16:0, 2-26:0), lipid particle | 1,2-diacyl-sn-glycerol + H2O -> 1-monoglyceride + H+ + cerotic acid | lipid particle | - | - | -
phytoceramidase | cerotic acid + phytosphingosine -> ceramide-2(C26) | endoplasmic reticulum | - | - | -
r_0037_2_fwd_complex_formation | KLMA 40391 folding -> r 0037 2 fwd complex | cytoplasm | - | - | -
r_0037_2_rvs_complex_formation | KLMA 40391 folding -> r 0037 2 rvs complex | cytoplasm | - | - | -
r_0038_2_fwd_complex_formation | KLMA 40391 folding -> r 0038 2 fwd complex | cytoplasm | - | - | -
r_0038_2_rvs_complex_formation | KLMA 40391 folding -> r 0038 2 rvs complex | cytoplasm | - | - | -
r_0166_3_fwd_complex_formation | KLMA 30019 folding -> r 0166 3 fwd complex | cytoplasm | - | - | -
r_0166_3_rvs_complex_formation | KLMA 30019 folding -> r 0166 3 rvs complex | cytoplasm | - | - | -
r_0330_complex_formation | KLMA 50235 folding -> r 0330 complex | cytoplasm | - | - | -
r_0489_complex_formation | KLMA 60077 folding -> r 0489 complex | cytoplasm | - | - | -
r_0490_complex_formation | KLMA 60077 folding -> r 0490 complex | cytoplasm | - | - | -
r_0516_complex_formation | KLMA 60002 folding -> r 0516 complex | cytoplasm | - | - | -
r_0517_complex_formation | KLMA 60002 folding -> r 0517 complex | cytoplasm | - | - | -
r_0531_complex_formation | KLMA 70086 folding -> r 0531 complex | cytoplasm | - | - | -
r_0532_complex_formation | KLMA 70086 folding -> r 0532 complex | cytoplasm | - | - | -
r_0533_2_complex_formation | KLMA 60037 folding -> r 0533 2 complex | cytoplasm | - | - | -
r_0534_2_complex_formation | KLMA 60037 folding -> r 0534 2 complex | cytoplasm | - | - | -
r_0546_3_complex_formation | KLMA 60037 folding -> r 0546 3 complex | cytoplasm | - | - | -
r_0558_3_fwd_complex_formation | KLMA 60037 folding -> r 0558 3 fwd complex | cytoplasm | - | - | -
r_0558_3_rvs_complex_formation | KLMA 60037 folding -> r 0558 3 rvs complex | cytoplasm | - | - | -
r_0561_complex_formation | KLMA 60077 folding -> r 0561 complex | cytoplasm | - | - | -
r_0562_fwd_complex_formation | KLMA 60077 folding -> r 0562 fwd complex | cytoplasm | - | - | -
r_0562_rvs_complex_formation | KLMA 60077 folding -> r 0562 rvs complex | cytoplasm | - | - | -
r_0589_5_complex_formation | KLMA 60037 folding -> r 0589 5 complex | cytoplasm | - | - | -
r_0628_fwd_complex_formation | KLMA 40491 folding -> r 0628 fwd complex | cytoplasm | - | - | -
r_0628_rvs_complex_formation | KLMA 40491 folding -> r 0628 rvs complex | cytoplasm | - | - | -
r_0629_fwd_complex_formation | KLMA 40491 folding -> r 0629 fwd complex | cytoplasm | - | - | -
r_0629_rvs_complex_formation | KLMA 40491 folding -> r 0629 rvs complex | cytoplasm | - | - | -
r_0630_fwd_complex_formation | KLMA 40491 folding -> r 0630 fwd complex | cytoplasm | - | - | -
r_0630_rvs_complex_formation | KLMA 40491 folding -> r 0630 rvs complex | cytoplasm | - | - | -
r_0631_fwd_complex_formation | KLMA 40491 folding -> r 0631 fwd complex | cytoplasm | - | - | -
r_0631_rvs_complex_formation | KLMA 40491 folding -> r 0631 rvs complex | cytoplasm | - | - | -
r_0670_fwd_complex_formation | KLMA 50412 folding -> r 0670 fwd complex | cytoplasm | - | - | -
r_0670_rvs_complex_formation | KLMA 50412 folding -> r 0670 rvs complex | cytoplasm | - | - | -
r_0671_fwd_complex_formation | KLMA 50412 folding -> r 0671 fwd complex | cytoplasm | - | - | -
r_0671_rvs_complex_formation | KLMA 50412 folding -> r 0671 rvs complex | cytoplasm | - | - | -
r_0741_complex_formation | KLMA 40528 folding -> r 0741 complex | cytoplasm | - | - | -
r_0743_complex_formation | KLMA 60327 folding -> r 0743 complex | cytoplasm | - | - | -
r_0765_complex_formation | KLMA 60327 folding -> r 0765 complex | cytoplasm | - | - | -
r_0860_fwd_complex_formation | KLMA 10787 folding -> r 0860 fwd complex | cytoplasm | - | - | -
r_0860_rvs_complex_formation | KLMA 10787 folding -> r 0860 rvs complex | cytoplasm | - | - | -
r_0960_fwd_complex_formation | KLMA 20811 folding -> r 0960 fwd complex | cytoplasm | - | - | -
r_0960_rvs_complex_formation | KLMA 20811 folding -> r 0960 rvs complex | cytoplasm | - | - | -
r_0973_fwd_complex_formation | KLMA 30545 folding -> r 0973 fwd complex | cytoplasm | - | - | -
r_0973_rvs_complex_formation | KLMA 30545 folding -> r 0973 rvs complex | cytoplasm | - | - | -
r_1004_complex_formation | KLMA 20779 folding -> r 1004 complex | cytoplasm | - | - | -
r_1005_complex_formation | KLMA 20779 folding -> r 1005 complex | cytoplasm | - | - | -
r_1006_complex_formation | KLMA 20779 folding -> r 1006 complex | cytoplasm | - | - | -
r_1007_complex_formation | KLMA 20779 folding -> r 1007 complex | cytoplasm | - | - | -
r_1015_fwd_complex_formation | KLMA 20779 folding -> r 1015 fwd complex | cytoplasm | - | - | -
r_1015_rvs_complex_formation | KLMA 20779 folding -> r 1015 rvs complex | cytoplasm | - | - | -
r_1016_fwd_complex_formation | KLMA 20779 folding -> r 1016 fwd complex | cytoplasm | - | - | -
r_1016_rvs_complex_formation | KLMA 20779 folding -> r 1016 rvs complex | cytoplasm | - | - | -
r_1090_3_complex_formation | KLMA 30019 folding -> r 1090 3 complex | cytoplasm | - | - | -
r_1095_complex_formation | KLMA 60002 folding -> r 1095 complex | cytoplasm | - | - | -
r_1124_3_fwd_complex_formation | KLMA 60037 folding -> r 1124 3 fwd complex | cytoplasm | - | - | -
r_1124_3_rvs_complex_formation | KLMA 60037 folding -> r 1124 3 rvs complex | cytoplasm | - | - | -
r_1125_3_fwd_complex_formation | KLMA 60037 folding -> r 1125 3 fwd complex | cytoplasm | - | - | -
r_1125_3_rvs_complex_formation | KLMA 60037 folding -> r 1125 3 rvs complex | cytoplasm | - | - | -
r_1135_complex_formation | KLMA 50235 folding -> r 1135 complex | cytoplasm | - | - | -
r_1179_fwd_complex_formation | KLMA 10787 folding -> r 1179 fwd complex | cytoplasm | - | - | -
r_1179_rvs_complex_formation | KLMA 10787 folding -> r 1179 rvs complex | cytoplasm | - | - | -
KLMA 10005 GPI G6 M9 ERAD2B | KLMA_10005_GPI_G6_M9_misf -> KLMA_10005_GPI_G6_M9_misf_G1 | endoplasmic reticulum | - | - | -
KLMA_10005_GPI_G6_M9_Survaliancecplx formation of misfoled protein_Yos9p_Hrd3p_Hrd1p_Usa1p_Der1p | KLMA_10005_GPI_G6_M9_misf_G4 -> KLMA_10005_GPI_G6_M9_misf_G5 | endoplasmic reticulum | - | - | -
KLMA_10005_degradation_misfolding_c | KLMA 10005 misfolding -> KLMA 10005 subunit | cytoplasm | - | - | -
r_KLMA_10005_subunit_degradation | 692 ATP + 692 H2O + KLMA 10005 subunit -> 692 H+ + 692 ADP + 692 phosphate + 31 L-glycine + 65 L-serine + 20 L-glutamate + 8 L-glutamine + 13 L-aspartate + 44 L-alanine + 18 L-asparagine + 19 L-arginine + 32 L-threonine + 10 L-cysteine + 11 L-tryptophan + 19 L-methionine + 58 L-leucine + 49 L-valine + 41 L-isoleucine + 19 L-lysine + 17 L-proline + 9 L-histidine + 32 L-phenylalanine + 19 L-tyrosine | cytoplasm | - | - | -
KLMA 10005 GPI G6 M9 cycle accumulation | KLMA_10005_GPI_G6_M9_misf -> KLMA_10005_GPI_G6_M9_misf2 | endoplasmic reticulum | - | - | -
KLMA 10005 GPI G6 M8 GLNG Golgi N linked glycosylation I sec Och1p complex | 2 GDP-alpha-D-mannose[Golgi] + KLMA 10005 GPI G6 M8[Golgi] -> 2 GDP[Golgi] + KLMA 10005 GPI G6 M8 GNG G1[Golgi] | Golgi | - | - | -
KLMA 10005 GPI G6 M8 GLNG Golgi N linked glycosylation II sec MPOLI complex | 2 GDP-alpha-D-mannose[Golgi] + KLMA 10005 GPI G6 M8 GNG G1[Golgi] -> 2 GDP[Golgi] + KLMA 10005 GPI G6 M8 GNG G2[Golgi] | Golgi | - | - | -
KLMA 10005 GPI G6 M8 GLNG Golgi N linked glycosylation III sec MPoLII complex | 15.6 GDP-alpha-D-mannose[Golgi] + KLMA 10005 GPI G6 M8 GNG G2[Golgi] -> 15.6 GDP[Golgi] + KLMA 10005 GPI G6 M8 GNG G3[Golgi] | Golgi | - | - | -
KLMA 10005 GPI G6 M8 GLNG Golgi N linked glycosylation II sec Mnn1p Mnn2p Mnn5p complex | 2 GDP-alpha-D-mannose[Golgi] + KLMA 10005 GPI G6 M8 GNG G3[Golgi] -> 2 GDP[Golgi] + KLMA 10005 GPI G6 M8 GNG G4[Golgi] | Golgi | - | - | -
KLMA_10005_GPI_G6_M8_GNG_G4 Mature | KLMA 10005 GPI G6 M8 GNG G4[Golgi] -> KLMA 10005 GPI G6 M8 GNG G4 mature[Golgi] | Golgi | - | - | -
KLMA_10008_ERAD2B | KLMA_10008_misf -> KLMA_10008_misf_G1 | endoplasmic reticulum | - | - | -
KLMA_10008_ER no real function3 | KLMA_10008_misf_G1 -> KLMA_10008_misf_G2 | endoplasmic reticulum | - | - | -
KLMA_10008_ER no real function4 | KLMA_10008_misf_G2 -> KLMA_10008_misf_G3 | endoplasmic reticulum | - | - | -
KLMA 10008 GPImisfoldII | KLMA_10008_misf_G3 -> KLMA_10008_misf_G4 | endoplasmic reticulum | - | - | -
KLMA_10008_Survaliancecplx formation of misfoled protein_Yos9p_Hrd3p_Hrd1p_Usa1p_Der1p | KLMA_10008_misf_G4 -> KLMA_10008_misf_G5 | endoplasmic reticulum | - | - | -
KLMA 10008 ERAD sec Dsk2p Rad23p Uba1p complex | KLMA 10008 misf G6 -> KLMA 10008 misfolding | cytoplasm | - | - | -
KLMA_10008_degradation_misfolding_c | KLMA 10008 misfolding -> KLMA 10008 subunit | cytoplasm | - | - | -
r_KLMA_10008_subunit_degradation | 798 ATP + 798 H2O + KLMA 10008 subunit -> 798 H+ + 798 ADP + 798 phosphate + 41 L-glycine + 43 L-serine + 23 L-glutamate + 20 L-glutamine + 20 L-aspartate + 49 L-alanine + 21 L-asparagine + 25 L-arginine + 36 L-threonine + 12 L-cysteine + 17 L-tryptophan + 24 L-methionine + 69 L-leucine + 47 L-valine + 48 L-isoleucine + 28 L-lysine + 18 L-proline + 8 L-histidine + 35 L-phenylalanine + 31 L-tyrosine | cytoplasm | - | - | -
KLMA_10008_cycle_accumulation | KLMA_10008_misf -> KLMA_10008_misf2 | endoplasmic reticulum | - | - | -
KLMA_10008 Mature | KLMA_10008[Golgi] -> KLMA 10008 mature[Golgi] | Golgi | - | - | -
KLMA 10009 M9 ERAD2B | KLMA_10009_M9_misf -> KLMA_10009_M9_misf_G1 | endoplasmic reticulum | - | - | -
KLMA 10009 M9 GPImisfoldII | KLMA_10009_M9_misf_G3 -> KLMA_10009_M9_misf_G4 | endoplasmic reticulum | - | - | -
KLMA_10009_M9_Survaliancecplx formation of misfoled protein_Yos9p_Hrd3p_Hrd1p_Usa1p_Der1p | KLMA_10009_M9_misf_G4 -> KLMA_10009_M9_misf_G5 | endoplasmic reticulum | - | - | -
KLMA_10009_degradation_misfolding_c | KLMA 10009 misfolding -> KLMA 10009 subunit | cytoplasm | - | - | -
r_KLMA_10009_subunit_degradation | 635 ATP + 635 H2O + KLMA 10009 subunit -> 635 H+ + 635 ADP + 635 phosphate + 47 L-glycine + 47 L-serine + 8 L-glutamate + 15 L-glutamine + 8 L-aspartate + 49 L-alanine + 11 L-asparagine + 13 L-arginine + 24 L-threonine + 8 L-cysteine + 15 L-tryptophan + 17 L-methionine + 52 L-leucine + 40 L-valine + 37 L-isoleucine + 14 L-lysine + 22 L-proline + 9 L-histidine + 37 L-phenylalanine + 17 L-tyrosine | cytoplasm | - | - | -
KLMA 10009 M9 cycle accumulation | KLMA_10009_M9_misf -> KLMA_10009_M9_misf2 | endoplasmic reticulum | - | - | -
KLMA 10009 M8 GLNG Golgi N linked glycosylation I sec Och1p complex | GDP-alpha-D-mannose[Golgi] + KLMA 10009 M8[Golgi] -> GDP[Golgi] + KLMA 10009 M8 GNG G1[Golgi] | Golgi | - | - | -
KLMA 10009 M8 GLNG Golgi N linked glycosylation II sec MPOLI complex | GDP-alpha-D-mannose[Golgi] + KLMA 10009 M8 GNG G1[Golgi] -> GDP[Golgi] + KLMA 10009 M8 GNG G2[Golgi] | Golgi | - | - | -
KLMA 10009 M8 GLNG Golgi N linked glycosylation III sec MPoLII complex | 7.8 GDP-alpha-D-mannose[Golgi] + KLMA 10009 M8 GNG G2[Golgi] -> 7.8 GDP[Golgi] + KLMA 10009 M8 GNG G3[Golgi] | Golgi | - | - | -
KLMA 10009 M8 GLNG Golgi N linked glycosylation II sec Mnn1p Mnn2p Mnn5p complex | GDP-alpha-D-mannose[Golgi] + KLMA 10009 M8 GNG G3[Golgi] -> GDP[Golgi] + KLMA 10009 M8 GNG G4[Golgi] | Golgi | - | - | -
KLMA_10009_M8_GNG_G4 Mature | KLMA 10009 M8 GNG G4[Golgi] -> KLMA 10009 M8 GNG G4 mature[Golgi] | Golgi | - | - | -
KLMA_10010_ERAD2B | KLMA_10010_misf -> KLMA_10010_misf_G1 | endoplasmic reticulum | - | - | -
KLMA_10010_ER no real function3 | KLMA_10010_misf_G1 -> KLMA_10010_misf_G2 | endoplasmic reticulum | - | - | -